One subsystem of KBase model GCF_000196115.1, a genome-scale metabolic model of Rhodopirellula baltica SH 1: 7 reactions and 9 genes.
The model file names no subsystems; reactions are grouped by the subsystem or pathway that their identifiers have in BiGG, VMH, KEGG or MetaCyc, so a group may be only a fragment of its pathway.

1. dTTP:alpha-D-glucose-1-phosphate thymidylyltransferase, EC 2.7.7.24
   Glucose-1-phosphate + TTP <=> PPi + dTDPglucose  (cytosol)
   Genes: RB4043

2. dTDPglucose 4,6-hydro-lyase, EC 4.2.1.46
   dTDPglucose => H2O + dTDP-4-oxo-6-deoxy-D-glucose  (cytosol)
   Genes: RB7482 and RB1819 and RB2507

3. dTDP-4-dehydro-6-deoxy-D-glucose 3,5-epimerase, EC 5.1.3.13
   dTDP-4-oxo-6-deoxy-D-glucose => dTDP-4-oxo-L-rhamnose  (cytosol)

4. dTDP-6-deoxy-L-mannose:NADP+ 4-oxidoreductase, EC 1.1.1.133
   NADPH + H+ + dTDP-4-oxo-L-rhamnose => NADP + dTDP-rhamnose  (cytosol)

5. 1D-myo-Inositol 3-phosphate phosphohydrolase, EC 3.1.3.25
   H2O + Inositol 3-phosphate => Phosphate + L-Inositol  (cytosol)
   Genes: RB5696 and RB422

6. myo-Inositol:NAD+ 2-oxidoreductase, EC 1.1.1.18
   NAD + L-Inositol <=> NADH + H+ + 2-Inosose  (cytosol)
   Genes: RB2833 and RB12038

7. ATP:D-glucose 6-phosphotransferase, EC 2.7.1.1, 2.7.1.2
   ATP + D-Glucose <=> ADP + H+ + D-glucose-6-phosphate  (cytosol)
   Genes: RB1629

Subsystem: Streptomycin biosynthesis